One subsystem of SRR9206338.asm1 (Gibbons-Lab/2021_microbiome_course_data), a genome-scale metabolic model of an organism or community that the file does not name: 8 reactions and 1 gene.
The model file names no subsystems; reactions are grouped by the subsystem or pathway that their identifiers have in BiGG, VMH, KEGG or MetaCyc, so a group may be only a fragment of its pathway.

1. NADH hydratase
   H2O + NADH -> (R)-NADHX  (cytosol)
   Genes: k141_68_213 (can also be spontaneous)

2. NADHX epimerase
   Adenosine 5'-(3-{5-[(2S)-5-carbamoyl-2-hydroxy-3,4-dihydropyridin-1-yl]-5-deoxy-?-D-ribofuranosyl} dihydrogen diphosphate) <-> (R)-NADHX  (cytosol)

3. NADH hydratase
   H2O + NADH -> Adenosine 5'-(3-{5-[(2S)-5-carbamoyl-2-hydroxy-3,4-dihydropyridin-1-yl]-5-deoxy-?-D-ribofuranosyl} dihydrogen diphosphate)  (cytosol)
   Genes: k141_68_213 (can also be spontaneous)

4. NADHX dehydratase
   ADP + Adenosine 5'-(3-{5-[(2S)-5-carbamoyl-2-hydroxy-3,4-dihydropyridin-1-yl]-5-deoxy-?-D-ribofuranosyl} dihydrogen diphosphate) -> AMP + H+ + NADH + Phosphate  (cytosol)

5. NADPH hydratase
   H2O + NADPH -> (R)-NADPHX  (cytosol)
   Genes: k141_68_213 (can also be spontaneous)

6. NADPHX epimerase
   (R)-NADPHX <-> (S)-NADPHX  (cytosol)

7. NADPHX dehydratase
   ADP + (S)-NADPHX -> AMP + H+ + NADPH + Phosphate  (cytosol)

8. NADPH hydratase
   H2O + NADPH -> (S)-NADPHX  (cytosol)
   Genes: k141_68_213 (can also be spontaneous)

Subsystem: Metabolite Repair